P_melaninogenica (behzadk/ParaGEM): Galactose metabolism
Organism: an organism or community that the file does not name
3 reactions.
The model file names no subsystems; reactions are grouped by the subsystem or pathway that their identifiers have in BiGG, VMH, KEGG or MetaCyc, so a group may be only a fragment of its pathway.

- Alpha-D-Galactose 1-phosphate + H+ + UTP ⇌ Diphosphate + UDPgalactose in the cytosol. Galactose 1 phosphate uridylyltransferase (EC 2.7.7.64), no gene assigned.
- H2O + Tryptophanyl-beta-D-glucuronide → D-Glucuronate + H+ + L-Tryptophan in the cytosol. Beta-glucuronidase (tryptophanyl), no gene assigned.
- L-Tryptophan + UDP-D-glucuronate ⇌ UDP + Tryptophanyl-beta-D-glucuronide in the cytosol. Glucuronosyltransferase (tryptophanyl), no gene assigned.